Threonine and Lysine Metabolism in Butyrivibrio crossotus DSM 2876
Subsystem of EMBL GEMs Butyrivibrio crossotus DSM 2876, a genome-scale metabolic model of Butyrivibrio crossotus DSM 2876. It holds 11 reactions and 15 genes.
The model file names no subsystems; reactions are grouped by the subsystem or pathway that their identifiers have in BiGG, VMH, KEGG or MetaCyc, so a group may be only a fragment of its pathway.

1. Aspartate kinase (ASPK), EC 2.7.2.4
   L-Aspartate + ATP ⇌ 4-Phospho-L-aspartate + ADP  (cytosol)
   Genes: NQ527_RS10355 [WP_005602550_1]

2. L-allo-threonine dehydrogenase (ATHRDHr), EC 1.1.1.381
   L-Allo-threonine + NADP+ ⇌ L-2-Amino-3-oxobutanoate + H+ + NADPH  (cytosol)
   Genes: NQ527_RS07425 [WP_005600781_1] or WP_005601392.1

3. Diaminopimelate epimerase (DAPE), EC 5.1.1.7
   LL-2,6-Diaminoheptanedioate ⇌ Meso-2,6-Diaminoheptanedioate  (cytosol)
   Genes: dapF [WP_005602489_1]

4. Diaminopimelate decarboxylase (DAPDC), EC 4.1.1.20
   Meso-2,6-Diaminoheptanedioate + H+ → CO2 + L-Lysine  (cytosol)
   Genes: NQ527_RS07195 [WP_005600700_1] or NQ527_RS07520 [WP_005600816_1] or NQ527_RS08705 [WP_005601227_1]

5. Lysine decarboxylase (LYSDC), EC 4.1.1.18
   H+ + L-Lysine → 1,5-Diaminopentane + CO2  (cytosol)
   Genes: NQ527_RS01320 [WP_005603634_1] or NQ527_RS00105 [WP_005604710_1]

6. Homoserine dehydrogenase (NADPH) (HSDy), EC 1.1.1.3
   L-Homoserine + NADP+ ⇌ L-Aspartate 4-semialdehyde + H+ + NADPH  (cytosol)
   Genes: NQ527_RS10365 [WP_005602554_1]

7. Dihydrodipicolinate synthase (DHDPS)
   L-Aspartate 4-semialdehyde + Pyruvate → 2,3-Dihydrodipicolinate + H+ + 2 H2O  (cytosol)
   Genes: dapA [WP_005603670_1]

8. Dihydrodipicolinate reductase (NADPH) (DHDPRy), EC 1.3.1.26
   2,3-Dihydrodipicolinate + H+ + NADPH → NADP+ + 2,3,4,5-Tetrahydrodipicolinate  (cytosol)
   Genes: dapB [WP_005603669_1]

9. Homoserine kinase (HSK), EC 2.7.1.39
   ATP + L-Homoserine → ADP + H+ + O-Phospho-L-homoserine  (cytosol)

10. Threonine synthase (THRS), EC 4.2.3.1
   H2O + O-Phospho-L-homoserine → Phosphate + L-Threonine  (cytosol)
   Genes: thrC [WP_040331540_1]

11. Succinyldiaminopimelate transaminase (SDPTA), EC 2.6.1.17
   2-Oxoglutarate + N-Succinyl-LL-2,6-diaminoheptanedioate ⇌ L-Glutamate + N-Succinyl-2-L-amino-6-oxoheptanedioate  (cytosol)
   Genes: NQ527_RS09495 [WP_040331886_1] or WP_081445391.1